One subsystem of EMBL GEMs Ruminococcus flavefaciens MC2020, a genome-scale metabolic model of Ruminococcus flavefaciens MC2020: 14 reactions and 10 genes.
The model file names no subsystems; reactions are grouped by the subsystem or pathway that their identifiers have in BiGG, VMH, KEGG or MetaCyc, so a group may be only a fragment of its pathway.

reaction | equation | compartment | EC | gene rule | PMID
Homoserine O trans acetylase | Acetyl-CoA + L-Homoserine <=> Coenzyme A + O Acetyl L homoserine | cytosol | 2.3.1.31 | WP_031560364.1 or WP_031561766.1 | -
O acetylhomoserine  thiol  lyase | Hydrogen sulfide + O Acetyl L homoserine => Acetate + H+ + L-Homocysteine | cytosol | 2.5.1.49 | WP_031561636.1 or WP_031561766.1 | -
Adenosylhomocysteinase | S-Adenosyl-L-homocysteine + H2O <=> Adenosine + L-Homocysteine | cytosol | 3.3.1.1 | WP_031560281.1 | -
Cystathionine beta synthase | L-Homocysteine + L-Serine => L-Cystathionine + H2O | cytosol | 4.2.1.22 | WP_031562772.1 | -
Cystathionine g lyase | L-Cystathionine + H2O => 2-Oxobutanoate + L-Cysteine + Ammonium | cytosol | 4.4.1.1 | WP_031562775.1 | -
O-succinylhomoserine lyase (L-cysteine) | L-Cysteine + O-Succinyl-L-homoserine => L-Cystathionine + H+ + Succinate | cytosol | 2.5.1.48 | WP_031561766.1 | -
Cystathionine b-lyase | L-Cystathionine + H2O => L-Homocysteine + Ammonium + Pyruvate | cytosol | 4.4.1.8 | WP_031561766.1 | -
Homocysteine S-methyltransferase | S-Adenosyl-L-methionine + L-Homocysteine => S-Adenosyl-L-homocysteine + H+ + L-Methionine | cytosol | 2.1.1.10 | - | -
S-adenosylhomocysteine nucleosidase | S-Adenosyl-L-homocysteine + H2O => Adenine + S-Ribosyl-L-homocysteine | cytosol | 3.2.2.9 | WP_031560277.1 | -
Cytosine 5 methyltransferase | S-Adenosyl-L-methionine + Cytosine <=> S-Adenosyl-L-homocysteine + H+ + 5-Methylcytosine | cytosol | 2.1.1.37 | - | -
Methionine adenosyltransferase | ATP + H2O + L-Methionine => S-Adenosyl-L-methionine + Phosphate + Diphosphate | cytosol | 2.5.1.6 | WP_031562198.1 | -
Methionine synthase | 5-Methyltetrahydrofolate + L-Homocysteine => H+ + L-Methionine + 5,6,7,8-Tetrahydrofolate | cytosol | 2.1.1.13 | WP_031559907.1 or WP_031562815.1 | -
Homoserine O-succinyltransferase | L-Homoserine + Succinyl-CoA => Coenzyme A + O-Succinyl-L-homoserine | cytosol | 2.3.1.46 | WP_031560364.1 | -
O-succinylhomoserine lyase (H2S) | Hydrogen sulfide + O-Succinyl-L-homoserine => H+ + L-Homocysteine + Succinate | cytosol | 2.5.1.48 | WP_031561766.1 | -

Subsystem: Methionine Metabolism